AGORA2 Salmonella enterica subsp enterica serovar Dublin str UC16: Zeatin biosynthesis
Organism: Salmonella enterica subsp enterica serovar Dublin str UC16
3 reactions and 3 genes.

reaction | equation | compartment | EC | gene rule | PMID
2IPDPIPT: 2-Isopentenyl-diphosphate:ATP delta2-isopentenyltransferase | ATP + Dimethylallyl diphosphate + H+ <=> Isopentenyladenosine-5-triphosphate + Diphosphate | cytosol | - | WP_000764713.1 or A670_RS23985 | -
ASAL: O-Acetyl-L-serine acetate-lyase (adding N6-substituted adenine) | O-Acetyl-L-serine + trans-Zeatin <=> Acetate + H+ + Lupinate | cytosol | - | WP_001109233.1 | -
IPDPIPT: 2-Isopentenyl-diphosphate:ADP delta2-isopentenyltransferase | ADP + Dimethylallyl diphosphate + H+ <=> Isopnetenyladenosine-5-diphosphate + Diphosphate | cytosol | - | A670_RS23985 or WP_000764713.1 | -

Genes: WP_000764713.1, A670_RS23985, WP_001109233.1